A KEGG organism pathway
Organism: Acetobacter pasteurianus IFO 3283-01-42C (Prokaryotes > Bacteria > Alphaproteobacteria > Acetobacter)
Projected from a reference pathway through KEGG orthologs, so not all of it need apply to this organism.

Reaction sequence 1:
(1) D-Glucose 1-phosphate => dTDP-glucose. dTTP + D-Glucose 1-phosphate <=> Diphosphate + dTDP-glucose (R02328, EC 2.7.7.24). Catalysed by glucose-1-phosphate thymidylyltransferase: APA42C_18070, APA42C_25910.
(2) dTDP-glucose => dTDP-4-oxo-6-deoxy-D-glucose. dTDP-glucose <=> dTDP-4-oxo-6-deoxy-D-glucose + H2O (R06513, EC 4.2.1.46). Catalysed by dTDP-glucose 4,6-dehydratase: APA42C_18080, APA42C_25900.
(3) dTDP-4-oxo-6-deoxy-D-glucose <=> dTDP-4-dehydro-beta-L-rhamnose (R06514, EC 5.1.3.13). Catalysed by dTDP-4-dehydrorhamnose 3,5-epimerase: APA42C_25920.
(4) dTDP-4-dehydro-beta-L-rhamnose => dTDP-L-rhamnose. dTDP-L-rhamnose + NADP+ <=> dTDP-4-dehydro-beta-L-rhamnose + NADPH + H+ (R02777, EC 1.1.1.133). Catalysed by dTDP-4-dehydrorhamnose reductase: APA42C_25930.

Reaction sequence 2 (genes listed for only part of it):
(1) D-Ribulose 5-phosphate <=> D-Arabinose 5-phosphate. D-Arabinose 5-phosphate <=> D-Ribulose 5-phosphate (R01530, EC 5.3.1.13). Catalysed by arabinose-5-phosphate isomerase: kpsF_gutQ (APA42C_06830).
(2) D-Arabinose 5-phosphate => 3-Deoxy-D-manno-octulosonate 8-phosphate. 3-Deoxy-D-manno-octulosonate 8-phosphate + Orthophosphate <=> Phosphoenolpyruvate + D-Arabinose 5-phosphate + H2O (R03254, EC 2.5.1.55). Catalysed by 2-dehydro-3-deoxyphosphooctonate aldolase (KDO 8-P synthase): APA42C_12280.
(3) 3-Deoxy-D-manno-octulosonate 8-phosphate => 3-Deoxy-D-manno-octulosonate. Reaction R03350. No gene is listed for this step.
(4) 3-Deoxy-D-manno-octulosonate => CMP-3-deoxy-D-manno-octulosonate. CTP + 3-Deoxy-D-manno-octulosonate <=> Diphosphate + CMP-3-deoxy-D-manno-octulosonate (R03351, EC 2.7.7.38). Catalysed by 3-deoxy-manno-octulosonate cytidylyltransferase (CMP-KDO synthetase): APA42C_11880.

Reaction sequence 3 (genes listed for only part of it):
(1) Sedoheptulose 7-phosphate => D-glycero-beta-D-manno-Heptose 7-phosphate. Reaction R05645. No gene is listed for this step.
(2) D-glycero-beta-D-manno-Heptose 7-phosphate => D-glycero-beta-D-manno-Heptose 1,7-bisphosphate. ATP + D-glycero-beta-D-manno-Heptose 7-phosphate <=> ADP + D-glycero-beta-D-manno-Heptose 1,7-bisphosphate (R05646, EC 2.7.1.167). Catalysed by D-beta-D-heptose 7-phosphate kinase / D-beta-D-heptose 1-phosphate adenosyltransferase: APA42C_06890.
(3) D-glycero-beta-D-manno-Heptose 1,7-bisphosphate => D-glycero-beta-D-manno-Heptose 1-phosphate. Reaction R05647. No gene is listed for this step.
(4) D-glycero-beta-D-manno-Heptose 1-phosphate => ADP-D-glycero-beta-D-manno-heptose. ATP + D-glycero-beta-D-manno-Heptose 1-phosphate <=> Diphosphate + ADP-D-glycero-beta-D-manno-heptose (R05644, EC 2.7.7.70). Catalysed by D-beta-D-heptose 7-phosphate kinase / D-beta-D-heptose 1-phosphate adenosyltransferase: APA42C_06890.
(5) ADP-D-glycero-beta-D-manno-heptose <=> ADP-L-glycero-beta-D-manno-heptose (R05176, EC 5.1.3.20). Catalysed by ADP-L-glycero-D-manno-heptose 6-epimerase: APA42C_22980.

Further reactions:
  UDP-glucose => UDP-glucuronate. UDP-glucose + H2O + 2 NAD+ <=> UDP-glucuronate + 2 NADH + 2 H+ (R00286, EC 1.1.1.22). Catalysed by UDPglucose 6-dehydrogenase: APA42C_17690.
  UDP-2-acetamido-2-deoxy-alpha-D-ribo-hex-3-uluronate => UDP-2-acetamido-3-amino-2,3-dideoxy-alpha-D-glucuronate. UDP-2-acetamido-2-deoxy-alpha-D-ribo-hex-3-uluronate + L-Glutamate <=> UDP-2-acetamido-3-amino-2,3-dideoxy-alpha-D-glucuronate + 2-Oxoglutarate (R10141, EC 2.6.1.98). Catalysed by UDP-2-acetamido-2-deoxy-ribo-hexuluronate aminotransferase: degT (APA42C_01020).
  D-Mannose 1-phosphate <=> GDP-mannose. GTP + D-Mannose 1-phosphate <=> Diphosphate + GDP-mannose (R00885, EC 2.7.7.13). Catalysed by mannose-1-phosphate guanylyltransferase / mannose-6-phosphate isomerase: APA42C_18380.
  D-Glucose 1-phosphate <=> UDP-glucose. UTP + D-Glucose 1-phosphate <=> Diphosphate + UDP-glucose (R00289, EC 2.7.7.9). Catalysed by UTP--glucose-1-phosphate uridylyltransferase: APA42C_11170.
  N-Acetyl-alpha-D-glucosamine 1-phosphate => UDP-N-acetyl-alpha-D-glucosamine. UTP + N-Acetyl-alpha-D-glucosamine 1-phosphate <=> Diphosphate + UDP-N-acetyl-alpha-D-glucosamine (R00416, EC 2.7.7.23). Catalysed by bifunctional UDP-N-acetylglucosamine pyrophosphorylase / glucosamine-1-phosphate N-acetyltransferase: APA42C_16150.

Compounds on the reference map, across all species:
UDP-glucose; UDP-N-acetyl-alpha-D-glucosamine; UDP-alpha-D-galactose; D-Fructose 6-phosphate; GDP-mannose; D-Glucose 1-phosphate; CMP-N-acetylneuraminate; UDP-glucuronate; UDP-N-acetyl-D-galactosamine; N-Acetylneuraminate; D-Mannose 6-phosphate; GDP-L-fucose; CDP-glucose; UDP-D-galacturonate; D-Mannose 1-phosphate; N-Acetyl-D-mannosamine; dTDP-4-dehydro-beta-L-rhamnose; dTDP-glucose; UDP-N-acetyl-D-mannosamine; CDP-4-dehydro-6-deoxy-D-glucose; GDP-4-dehydro-6-deoxy-D-mannose; CDP-abequose; UDP-L-iduronate; GDP-6-deoxy-D-talose; GDP-6-deoxy-D-mannose; dTDP-6-deoxy-beta-L-talose; dTDP-L-rhamnose; CDP-3,6-dideoxy-D-glucose; CDP-3,6-dideoxy-D-mannose; UDP-alpha-D-galactofuranose; dTDP-4-amino-4,6-dideoxy-D-glucose; CDP-4-dehydro-3,6-dideoxy-D-glucose; dTDP-4-amino-4,6-dideoxy-D-galactose; N-Acetyl-alpha-D-glucosamine 1-phosphate; UDP-N-acetyl-2-amino-2-deoxy-D-glucuronate; UDP-2-acetamido-4-dehydro-2,6-dideoxyglucose; UDP-2-acetamido-4-amino-2,4,6-trideoxy-alpha-D-glucose; dTDP-4-acetamido-4,6-dideoxy-D-glucose; UDP-N-acetyl-D-mannosaminouronate; dTDP-D-fucose; dTDP-4-oxo-6-deoxy-D-glucose; dTDP-3-oxo-6-deoxy-D-glucose; dTDP-3-amino-3,6-dideoxy-D-glucose; UDP-N-acetyl-D-galactosaminuronic acid; CDP-4-dehydro-3,6-dideoxy-D-glucose epimer; CDP-ascarylose; UDP-2,3-diacetamido-2,3-dideoxy-alpha-D-glucuronate; UDP-2,3-diacetamido-2,3-dideoxy-alpha-D-mannuronate; UDP-2-acetamido-2,6-dideoxy-beta-L-arabino-hexos-4-ulose; dTDP-3-amino-3,6-dideoxy-alpha-D-galactopyranose; dTDP-3-dehydro-6-deoxy-alpha-D-galactopyranose; UDP-4-amino-4,6-dideoxy-N-acetyl-beta-L-altrosamine; UDP-2,4-bis(acetamido)-2,4,6-trideoxy-beta-L-altropyranose; 2,4-Bis(acetamido)-2,4,6-trideoxy-beta-L-altropyranose; Pseudaminic acid; CMP-pseudaminic acid; dTDP-3-acetamido-3,6-dideoxy-alpha-D-galactopyranose; UDP-2-acetamido-3-amino-2,3-dideoxy-alpha-D-glucuronate; UDP-2-acetamido-2-deoxy-alpha-D-ribo-hex-3-uluronate; dTDP-4-acetamido-4,6-dideoxy-alpha-D-galactose; GDP-4-dehydro-3,6-dideoxy-alpha-D-mannose; GDP-beta-L-colitose; GDP-4-amino-4,6-dideoxy-alpha-D-mannose; GDP-4-acetamido-4,6-dideoxy-alpha-D-mannose; dTDP-alpha-D-fucofuranose; UDP-2-acetamido-2,6-dideoxy-beta-L-talose; UDP-2-acetamido-2,6-dideoxy-beta-L-lyxo-4-hexulose; UDP-N-acetyl-beta-L-fucosamine; UDP-2-acetamido-2-deoxy-alpha-D-galacturonamide; UDP-2,3-dideoxy-2-acetamido-3-acetamidino-alpha-D-mannuronic acid; UDP-2-acetamido-4-(D-alanylamino)-2,4,6-trideoxy-alpha-D-glucopyranose; UDP-2-acetamido-4-(D-alanylamino)-2,4,6-trideoxy-alpha-D-mannopyranose; 2-Acetamido-4-(D-alanylamino)-2,4,6-trideoxy-D-mannopyranose; 5-N-Acetyl-7-N-(D-alanyl)-legionaminic acid; CMP-5-N-acetyl-7-N-(D-alanyl)-legionaminic acid; UDP-2,4-diacetamido-2,4,6-trideoxy-beta-L-idose; UDP-2,4-diacetamido-2,4,6-trideoxy-beta-L-gulose; 2,4-Diacetamido-2,4,6-trideoxy-beta-L-gulose; 5,7-Diacetamido-3,5,7,9-tetradeoxy-L-glycero-D-galacto-non-2-ulosonic acid; CMP-5,7-diacetamido-3,5,7,9-tetradeoxy-L-glycero-D-galacto-non-2-ulosonic acid; dTDP-3-acetamido-3,6-dideoxy-alpha-D-glucose; UDP-2-acetamido-2,6-dideoxy-beta-L-mannose; UDP-2-acetamido-2,6-dideoxy-beta-L-glucose; UDP-2-acetamido-2,6-dideoxy-alpha-D-galactose; UDP-2-acetamido-2,6-dideoxy-alpha-D-glucose; UDP-2,6-dideoxy-2-acetamidino-beta-L-galactose; UDP-4-amino-4,6-dideoxy-N-acetyl-beta-L-idosamine; GDP-N-formyl-alpha-D-perosamine; UDP-2-acetamido-4-amino-2,4,6-trideoxy-D-galactose; UDP-2-acetamido-2-deoxy-L-altruronic acid

This pathway is O-Antigen nucleotide sugar biosynthesis - Acetobacter pasteurianus IFO 3283-01-42C.
KEGG pathway apw00541
Class: Metabolism > Glycan biosynthesis and metabolism

The O-antigen is a repetitive glycan polymer with a repeat unit of two to six sugar residues, and comprises the outermost and immunogenic domain of the lipopolysaccharide (map00540). Most of the sugar residues are derived from nucleotide sugars and the genes for their biosynthesis seem to be well conserved among Gram-negative bacterial species. They include UDP-sugars synthesized from Glc-1P via UDP-Glc or from GlcNAc-1P via UDP-GlcNAc, GDP-sugars synthesized from Fru-6P via GDP-Man, and dTDP-sugars and CDP-sugars synthesized from Glc-1P via dTDP-Glc and CDP-Glc, respectively. CMP-sugars are also synthesized from UDP-GlcNAc. The O-antigen nucleotide sugar biosynthesis genes often form gene clusters with glycosyltransferase genes and other processing genes such as for translocation and polymerization.

Modules complete in this genome:
  dTDP-L-Rha biosynthesis, Glc-1P => dTDP-L-Rha (M00793)

Related pathways:
  Amino sugar and nucleotide sugar metabolism
